Pathway: Nitrogen metabolism - Rhodoferax sp. BAB1
KEGG pathway rhob00910
Organism: Rhodoferax sp. BAB1 (Prokaryotes > Bacteria > Betaproteobacteria > Rhodoferax)
Projected from a reference pathway through KEGG orthologs, so not all of it need apply to this organism.
Only part of this genome's gene assignments is listed here.
Class: Metabolism > Energy metabolism

[Assimilatory nitrate reduction, nitrate => ammonia (module M00531, complete in this genome)]
1) Nitrate <=> Nitrite. Nitrite + Acceptor + H2O <=> Nitrate + Reduced acceptor (R00798, EC 1.7.99.-). Catalysed by nitrate reductase / nitrite oxidoreductase, beta subunit: narH (HTY51_03075); assimilatory nitrate reductase catalytic subunit: HTY51_10790; nitrate reductase gamma subunit: narI (HTY51_03065).
2) Nitrite => Ammonia. Ammonia + 3 NAD+ + 2 H2O <=> Nitrite + 3 NADH + 3 H+ (R00787, EC 1.7.1.4). Catalysed by nitrite reductase [NAD(P)H] small subunit: nirD (HTY51_10785). Alternatively: Ammonia + 3 NADP+ + 2 H2O <=> Nitrite + 3 NADPH + 3 H+ (R00789, EC 1.7.1.4). Catalysed by nitrite reductase [NAD(P)H] small subunit: nirD.

[Further reactions]
Nitrate => Nitrite. Nitrate + Hydroquinone <=> Nitrite + Quinone + H2O (R09497, EC 1.7.5.1). Catalysed by nitrate reductase / nitrite oxidoreductase, beta subunit: narH; nitrate reductase gamma subunit: narI.
Ammonia => L-Glutamine. ATP + L-Glutamate + Ammonia <=> ADP + Orthophosphate + L-Glutamine (R00253, EC 6.3.1.2). Catalysed by glutamine synthetase: glnA (HTY51_04825).
L-Glutamate <=> Ammonia. L-Glutamate + NADP+ + H2O <=> 2-Oxoglutarate + Ammonia + NADPH + H+ (R00248, EC 1.4.1.13). Catalysed by glutamate synthase (NADPH) large chain: HTY51_13575.
L-Glutamine => L-Glutamate. 2 L-Glutamate + NADP+ <=> L-Glutamine + 2-Oxoglutarate + NADPH + H+ (R00114, EC 1.4.1.13). Catalysed by glutamate synthase (NADPH) large chain: HTY51_13575.
CO2 => HCO3-. HCO3- + H+ <=> CO2 + H2O (R10092, EC 4.2.1.1). Catalysed by carbonic anhydrase: can (HTY51_00200).

[Other genes on the map]
HTY51_03090: NarK/NasA family nitrate transporter [K02575]
ntrB (HTY51_10740): nitrate/nitrite transport system permease protein [K15577]

[Modules complete in this genome]
Assimilatory nitrate reduction, nitrate => ammonia (M00531)
